Psychrobacter_sp_S10_bc08_testmultiplegenomes (TheMEMOLab/SalmonMicrobialGenomeAtlas_SMGA): Exchange/demand reaction
Organism: an organism or community that the file does not name
87 reactions and 106 genes.

1. Demand for ATP, Cytosolic
   ATP + H2O -> ADP + H+ + phosphate  (cytosol)

2. DNA replication
   -> DNA replication  (cytosol)
   Genes: (Psychrobacter_sp._S10_bc08__testmultiplegenomes.RAST.CDS.1914 or Psychrobacter_sp._S10_bc08__testmultiplegenomes.RAST.CDS.1913) or (Psychrobacter_sp._S10_bc08__testmultiplegenomes.RAST.CDS.2849 and Psychrobacter_sp._S10_bc08__testmultiplegenomes.RAST.CDS.2443 and Psychrobacter_sp._S10_bc08__testmultiplegenomes.RAST.CDS.1690 and Psychrobacter_sp._S10_bc08__testmultiplegenomes.RAST.CDS.1691 and Psychrobacter_sp._S10_bc08__testmultiplegenomes.RAST.CDS.402 and Psychrobacter_sp._S10_bc08__testmultiplegenomes.RAST.CDS.814 and Psychrobacter_sp._S10_bc08__testmultiplegenomes.RAST.CDS.2203 and Psychrobacter_sp._S10_bc08__testmultiplegenomes.RAST.CDS.1393 and (Psychrobacter_sp._S10_bc08__testmultiplegenomes.RAST.CDS.811 or Psychrobacter_sp._S10_bc08__testmultiplegenomes.RAST.CDS.810) and Psychrobacter_sp._S10_bc08__testmultiplegenomes.RAST.CDS.813 and Psychrobacter_sp._S10_bc08__testmultiplegenomes.RAST.CDS.1342 and Psychrobacter_sp._S10_bc08__testmultiplegenomes.RAST.CDS.2633 and Psychrobacter_sp._S10_bc08__testmultiplegenomes.RAST.CDS.82 and Psychrobacter_sp._S10_bc08__testmultiplegenomes.RAST.CDS.1458) or Psychrobacter_sp._S10_bc08__testmultiplegenomes.RAST.CDS.756 or Psychrobacter_sp._S10_bc08__testmultiplegenomes.RAST.CDS.2560

3. Protein biosynthesis
   -> Protein biosynthesis  (cytosol)
   Genes: (Psychrobacter_sp._S10_bc08__testmultiplegenomes.RAST.CDS.2672 and Psychrobacter_sp._S10_bc08__testmultiplegenomes.RAST.CDS.168 and Psychrobacter_sp._S10_bc08__testmultiplegenomes.RAST.CDS.154 and Psychrobacter_sp._S10_bc08__testmultiplegenomes.RAST.CDS.169 and Psychrobacter_sp._S10_bc08__testmultiplegenomes.RAST.CDS.185 and Psychrobacter_sp._S10_bc08__testmultiplegenomes.RAST.CDS.148 and Psychrobacter_sp._S10_bc08__testmultiplegenomes.RAST.CDS.2730 and Psychrobacter_sp._S10_bc08__testmultiplegenomes.RAST.CDS.1508 and Psychrobacter_sp._S10_bc08__testmultiplegenomes.RAST.CDS.335 and Psychrobacter_sp._S10_bc08__testmultiplegenomes.RAST.CDS.163 and Psychrobacter_sp._S10_bc08__testmultiplegenomes.RAST.CDS.2480 and Psychrobacter_sp._S10_bc08__testmultiplegenomes.RAST.CDS.157 and Psychrobacter_sp._S10_bc08__testmultiplegenomes.RAST.CDS.929 and Psychrobacter_sp._S10_bc08__testmultiplegenomes.RAST.CDS.1110 and Psychrobacter_sp._S10_bc08__testmultiplegenomes.RAST.CDS.972 and Psychrobacter_sp._S10_bc08__testmultiplegenomes.RAST.CDS.1132 and Psychrobacter_sp._S10_bc08__testmultiplegenomes.RAST.CDS.1358 and Psychrobacter_sp._S10_bc08__testmultiplegenomes.RAST.CDS.825 and Psychrobacter_sp._S10_bc08__testmultiplegenomes.RAST.CDS.178 and Psychrobacter_sp._S10_bc08__testmultiplegenomes.RAST.CDS.1359 and Psychrobacter_sp._S10_bc08__testmultiplegenomes.RAST.CDS.1005 and Psychrobacter_sp._S10_bc08__testmultiplegenomes.RAST.CDS.1001 and Psychrobacter_sp._S10_bc08__testmultiplegenomes.RAST.CDS.815 and Psychrobacter_sp._S10_bc08__testmultiplegenomes.RAST.CDS.1002 and Psychrobacter_sp._S10_bc08__testmultiplegenomes.RAST.CDS.2789 and Psychrobacter_sp._S10_bc08__testmultiplegenomes.RAST.CDS.171 and Psychrobacter_sp._S10_bc08__testmultiplegenomes.RAST.CDS.166 and Psychrobacter_sp._S10_bc08__testmultiplegenomes.RAST.CDS.724 and Psychrobacter_sp._S10_bc08__testmultiplegenomes.RAST.CDS.165 and Psychrobacter_sp._S10_bc08__testmultiplegenomes.RAST.CDS.174 and Psychrobacter_sp._S10_bc08__testmultiplegenomes.RAST.CDS.179 and Psychrobacter_sp._S10_bc08__testmultiplegenomes.RAST.CDS.172 and Psychrobacter_sp._S10_bc08__testmultiplegenomes.RAST.CDS.2671 and Psychrobacter_sp._S10_bc08__testmultiplegenomes.RAST.CDS.187 and Psychrobacter_sp._S10_bc08__testmultiplegenomes.RAST.CDS.152 and Psychrobacter_sp._S10_bc08__testmultiplegenomes.RAST.CDS.1696 and Psychrobacter_sp._S10_bc08__testmultiplegenomes.RAST.CDS.156 and Psychrobacter_sp._S10_bc08__testmultiplegenomes.RAST.CDS.1281 and Psychrobacter_sp._S10_bc08__testmultiplegenomes.RAST.CDS.1282 and Psychrobacter_sp._S10_bc08__testmultiplegenomes.RAST.CDS.170 and Psychrobacter_sp._S10_bc08__testmultiplegenomes.RAST.CDS.155 and Psychrobacter_sp._S10_bc08__testmultiplegenomes.RAST.CDS.1185 and Psychrobacter_sp._S10_bc08__testmultiplegenomes.RAST.CDS.2202 and Psychrobacter_sp._S10_bc08__testmultiplegenomes.RAST.CDS.1131 and Psychrobacter_sp._S10_bc08__testmultiplegenomes.RAST.CDS.173 and Psychrobacter_sp._S10_bc08__testmultiplegenomes.RAST.CDS.346 and Psychrobacter_sp._S10_bc08__testmultiplegenomes.RAST.CDS.160 and Psychrobacter_sp._S10_bc08__testmultiplegenomes.RAST.CDS.879 and Psychrobacter_sp._S10_bc08__testmultiplegenomes.RAST.CDS.975 and Psychrobacter_sp._S10_bc08__testmultiplegenomes.RAST.CDS.11 and Psychrobacter_sp._S10_bc08__testmultiplegenomes.RAST.CDS.2756 and Psychrobacter_sp._S10_bc08__testmultiplegenomes.RAST.CDS.167 and Psychrobacter_sp._S10_bc08__testmultiplegenomes.RAST.CDS.1139 and Psychrobacter_sp._S10_bc08__testmultiplegenomes.RAST.CDS.1069 and Psychrobacter_sp._S10_bc08__testmultiplegenomes.RAST.CDS.1693 and Psychrobacter_sp._S10_bc08__testmultiplegenomes.RAST.CDS.176 and Psychrobacter_sp._S10_bc08__testmultiplegenomes.RAST.CDS.162 and Psychrobacter_sp._S10_bc08__testmultiplegenomes.RAST.CDS.1038 and Psychrobacter_sp._S10_bc08__testmultiplegenomes.RAST.CDS.177 and Psychrobacter_sp._S10_bc08__testmultiplegenomes.RAST.CDS.1004 and Psychrobacter_sp._S10_bc08__testmultiplegenomes.RAST.CDS.175 and Psychrobacter_sp._S10_bc08__testmultiplegenomes.RAST.CDS.2673 and Psychrobacter_sp._S10_bc08__testmultiplegenomes.RAST.CDS.1686 and Psychrobacter_sp._S10_bc08__testmultiplegenomes.RAST.CDS.161 and Psychrobacter_sp._S10_bc08__testmultiplegenomes.RAST.CDS.533 and Psychrobacter_sp._S10_bc08__testmultiplegenomes.RAST.CDS.186 and Psychrobacter_sp._S10_bc08__testmultiplegenomes.RAST.CDS.1685 and Psychrobacter_sp._S10_bc08__testmultiplegenomes.RAST.CDS.164 and (Psychrobacter_sp._S10_bc08__testmultiplegenomes.RAST.CDS.2053 or Psychrobacter_sp._S10_bc08__testmultiplegenomes.RAST.CDS.2054) and Psychrobacter_sp._S10_bc08__testmultiplegenomes.RAST.CDS.1695 and Psychrobacter_sp._S10_bc08__testmultiplegenomes.RAST.CDS.80 and Psychrobacter_sp._S10_bc08__testmultiplegenomes.RAST.CDS.1138 and Psychrobacter_sp._S10_bc08__testmultiplegenomes.RAST.CDS.159) or Psychrobacter_sp._S10_bc08__testmultiplegenomes.RAST.CDS.597 or Psychrobacter_sp._S10_bc08__testmultiplegenomes.RAST.CDS.587 or Psychrobacter_sp._S10_bc08__testmultiplegenomes.RAST.CDS.1137 or Psychrobacter_sp._S10_bc08__testmultiplegenomes.RAST.CDS.1140

4. RNA transcription
   -> RNA transcription  (cytosol)
   Genes: Psychrobacter_sp._S10_bc08__testmultiplegenomes.RAST.CDS.732 and (Psychrobacter_sp._S10_bc08__testmultiplegenomes.RAST.CDS.1141 or Psychrobacter_sp._S10_bc08__testmultiplegenomes.RAST.CDS.1142) and Psychrobacter_sp._S10_bc08__testmultiplegenomes.RAST.CDS.1373 and (Psychrobacter_sp._S10_bc08__testmultiplegenomes.RAST.CDS.2563 or Psychrobacter_sp._S10_bc08__testmultiplegenomes.RAST.CDS.2562) and Psychrobacter_sp._S10_bc08__testmultiplegenomes.RAST.CDS.816 and Psychrobacter_sp._S10_bc08__testmultiplegenomes.RAST.CDS.369 and Psychrobacter_sp._S10_bc08__testmultiplegenomes.RAST.CDS.153 and (Psychrobacter_sp._S10_bc08__testmultiplegenomes.RAST.CDS.1141 or Psychrobacter_sp._S10_bc08__testmultiplegenomes.RAST.CDS.1142)

Boundary reactions, cytosol, leaves the system: 5-deoxyribose; KDO(2)-lipid IV(A) with laurate; teichuronic acid (GlcA + GalNac, 45 repeating unit).

Boundary reactions, extracellular space, both ways: 1,2-Diacyl-sn-glycerol (dioctadecanoyl, n-C18:0); 2-Hydroxyphenylacetate; Acetate; Acetoacetate; Acetaldehyde; Adenosylcobalamin; D-Alanyl-D-alanine; L-arginine; L-asparagine; L-aspartate; (R)-3-hydroxybutyrate; Biotin; Butyrate; benzoate; Benzamide; calcium(2+); Cob(I)alamin; Cob(II)alamin; Cadmium; L-cysteinylglycine; Choline; Citrate; Chloride; Carbon dioxide; Co2+; Cu2+; laurate; Ethanol; Fe2+; Fe3+; Folate; D-glucose; L-glutamate; Glycine; glycine betaine; Gly-Cys; proton; Water; Hg2+; L-histidine; L-isoleucine; potassium; D-lactate; L-lactate; L-lysine; D-Methionine; L-methionine; L-methionine-R-sulfoxide; L-Methionine Sulfoxide; magnesium; Mn2+; Sodium; Ammonium; nickel; NMN; O2; Ornithine; oxalate(2-); Lead; L-phenylalanine; Protoheme; hydrogenphosphate; (R)-Pantothenate; Diphosphate; L-proline; Putrescine; Riboflavin; Siroheme; sulfate; Spermidine; Succinate; Thiamin; Thymine; L-tryptophan; thiosulfate(2-); tetradecanoate (n-C14:0); uracil; L-valine; Zinc.

Boundary reactions, cytosol, both ways: Produced biomass.